# Metabolic pathways - Comamonas sediminis (part 6 of 8)
KEGG pathway csen01100
Organism: Comamonas sediminis (Prokaryotes > Bacteria > Betaproteobacteria > Comamonas)
Projected from a reference pathway through KEGG orthologs, so not all of it need apply to this organism.

Further reactions:
  CDP-4-dehydro-6-deoxy-D-glucose <=> CDP-4-dehydro-3,6-dideoxy-D-glucose. CDP-4-dehydro-3,6-dideoxy-D-glucose + NAD+ + H2O <=> CDP-4-dehydro-6-deoxy-D-glucose + NADH + H+ (R03391, EC 1.17.1.1). Catalysed by CDP-4-dehydro-6-deoxyglucose reductase, E3: ACQYWY_14930, ACQYWY_22585.
  CDP-4-dehydro-6-deoxy-D-glucose <=> CDP-4-dehydro-3,6-dideoxy-D-glucose. CDP-4-dehydro-3,6-dideoxy-D-glucose + NADP+ + H2O <=> CDP-4-dehydro-6-deoxy-D-glucose + NADPH + H+ (R03392, EC 1.17.1.1). Catalysed by CDP-4-dehydro-6-deoxyglucose reductase, E3: ACQYWY_14930, ACQYWY_22585.
  1D-myo-Inositol 3-phosphate <=> myo-Inositol. 1D-myo-Inositol 3-phosphate + H2O <=> myo-Inositol + Orthophosphate (R01187, EC 3.1.3.25). Catalysed by myo-inositol-1(or 4)-monophosphatase: ACQYWY_23045.
  N4-Acetylaminobutanal <=> 4-Acetamidobutanoate. N4-Acetylaminobutanal + NAD+ + H2O <=> 4-Acetamidobutanoate + NADH + H+ (R05050, EC 1.2.1.3). Catalysed by aldehyde dehydrogenase (NAD+): ACQYWY_04070.
  6-Phospho-D-gluconate <=> 2-Dehydro-3-deoxy-6-phospho-D-gluconate. 6-Phospho-D-gluconate <=> 2-Dehydro-3-deoxy-6-phospho-D-gluconate + H2O (R02036, EC 4.2.1.12). Catalysed by phosphogluconate dehydratase: edd (ACQYWY_03765).
  (S)-Malate <=> Pyruvate + CO2. (S)-Malate + NADP+ <=> Pyruvate + CO2 + NADPH + H+ (R00216, EC 1.1.1.40). Catalysed by malate dehydrogenase (oxaloacetate-decarboxylating)(NADP+): ACQYWY_09005, ACQYWY_16190.
  UDP-alpha-D-galactose <=> UDP-glucose. UDP-glucose <=> UDP-alpha-D-galactose (R00291, EC 5.1.3.2). Catalysed by UDP-glucose 4-epimerase: galE (ACQYWY_01040), galE (ACQYWY_11365).
  1-Acyl-sn-glycerol 3-phosphate <=> Phosphatidate. Phosphatidate + CoA <=> 1-Acyl-sn-glycerol 3-phosphate + Acyl-CoA (R02241, EC 2.3.1.51). Catalysed by 1-acyl-sn-glycerol-3-phosphate acyltransferase: ACQYWY_12665, ACQYWY_20120.
  2,5-Dioxopentanoate <=> 2-Oxoglutarate. 2,5-Dioxopentanoate + NADP+ + H2O <=> 2-Oxoglutarate + NADPH + H+ (R00264, EC 1.2.1.26, 1.2.1.3). Catalysed by aldehyde dehydrogenase (NAD+): ACQYWY_04070; 2,5-dioxopentanoate dehydrogenase: ACQYWY_00500.
  (S)-1-Pyrroline-5-carboxylate <=> L-Proline. L-Proline + NAD+ <=> (S)-1-Pyrroline-5-carboxylate + NADH + H+ (R01248, EC 1.5.1.2). Catalysed by pyrroline-5-carboxylate reductase: proC.
  Prephenate <=> 3-(4-Hydroxyphenyl)pyruvate. Prephenate + NAD+ <=> 3-(4-Hydroxyphenyl)pyruvate + CO2 + NADH + H+ (R01728, EC 1.3.1.12). Catalysed by prephenate dehydrogenase: ACQYWY_07110.
  Prephenate <=> L-Arogenate. Oxaloacetate + L-Arogenate <=> L-Aspartate + Prephenate (R01731, EC 2.6.1.57). Catalysed by aromatic-amino-acid transaminase: ACQYWY_04420.
  Benzaldehyde <=> Benzoate. Benzaldehyde + NAD+ + H2O <=> Benzoate + NADH + H+ (R01419, EC 1.2.1.28). Catalysed by benzaldehyde dehydrogenase (NAD): ACQYWY_15690.
  L-Arogenate <=> L-Phenylalanine. L-Arogenate <=> L-Phenylalanine + H2O + CO2 (R00691, EC 4.2.1.51, 4.2.1.91). Catalysed by cyclohexadienyl dehydratase: ACQYWY_05635; chorismate mutase / prephenate dehydratase: pheA.
  UDP-glucuronate <=> UDP-D-xylose. UDP-glucuronate <=> UDP-D-xylose + CO2 (R01384, EC 4.1.1.35). Catalysed by UDP-glucuronate decarboxylase: ACQYWY_01970.
  D-Glucose 1-phosphate <=> D-Glucose 6-phosphate (R08639, EC 5.4.2.2). Catalysed by phosphomannomutase / phosphoglucomutase: ACQYWY_04305.
  D-Arginine <=> 5-Guanidino-2-oxopentanoate. D-Arginine + Acceptor + H2O <=> 5-Guanidino-2-oxopentanoate + Ammonia + Reduced acceptor (R11018, EC 1.4.99.6). Catalysed by D-arginine dehydrogenase: ACQYWY_17415.
  Thiosulfate <=> Tetrathionate. 2 Thiosulfate + 2 Ferricytochrome c <=> Tetrathionate + 2 Ferrocytochrome c (R00029, EC 1.8.2.2). Catalysed by thiosulfate dehydrogenase: ACQYWY_17190.
  UDP-N-acetyl-alpha-D-glucosamine <=> UDP-N-acetyl-D-mannosamine (R00420, EC 5.1.3.14). Catalysed by UDP-N-acetylglucosamine 2-epimerase (non-hydrolysing): wecB (ACQYWY_15440).
  Hexadecanoic acid <=> Palmitoyl-CoA. ATP + Hexadecanoic acid + CoA <=> AMP + Palmitoyl-CoA + Diphosphate (R01280, EC 6.2.1.3). Catalysed by long-chain-fatty-acid---CoA ligase: ACQYWY_05545, ACQYWY_06655, ACQYWY_09060, ACQYWY_13240, ACQYWY_15545, ACQYWY_17585, ACQYWY_17950.
  Ubiquinone + NADH + H+ => Ubiquinol + NAD+. Ubiquinone + NADH + H+ + 4 H+ <=> Ubiquinol + NAD+ + 4 H+ (R11945, EC 7.1.1.2). Catalysed by NADH-quinone oxidoreductase subunit B: ACQYWY_08255; NADH-quinone oxidoreductase subunit E: nuoE (ACQYWY_08240); NADH-quinone oxidoreductase subunit F: nuoF (ACQYWY_08235); NADH-quinone oxidoreductase subunit G: nuoG (ACQYWY_08230); NADH-quinone oxidoreductase subunit H: nuoH (ACQYWY_08225); NADH-quinone oxidoreductase subunit I: nuoI (ACQYWY_08220); NADH-quinone oxidoreductase subunit J: ACQYWY_08215; NADH-quinone oxidoreductase subunit K: nuoK (ACQYWY_08210); NADH-quinone oxidoreductase subunit L: nuoL (ACQYWY_08205); NADH-quinone oxidoreductase subunit M: ACQYWY_08200; NADH-quinone oxidoreductase subunit N: nuoN (ACQYWY_08195).
  D-Ribose 5-phosphate <=> 5-Phospho-alpha-D-ribose 1-diphosphate. ATP + D-Ribose 5-phosphate <=> AMP + 5-Phospho-alpha-D-ribose 1-diphosphate (R01049, EC 2.7.6.1). Catalysed by ribose-phosphate pyrophosphokinase: ACQYWY_10940.
  2-Oxoadipate <=> Glutaryl-CoA. 2-Oxoadipate + CoA + NAD+ <=> Glutaryl-CoA + CO2 + NADH + H+ (R01933, EC 1.2.1.-). Catalysed by dihydrolipoyl dehydrogenase: lpdA; 2-oxoglutarate dehydrogenase E2 component (dihydrolipoamide succinyltransferase): odhB.
  (2S)-3-Sulfolactaldehyde <=> (2S)-2,3-Dihydroxypropane-1-sulfonate. (2S)-2,3-Dihydroxypropane-1-sulfonate + NAD+ <=> (2S)-3-Sulfolactaldehyde + NADH + H+ (R10719, EC 1.1.1.373). Catalysed by 4-hydroxybutyrate dehydrogenase / sulfolactaldehyde 3-reductase: ACQYWY_20975.
  Malonyl-[acyl-carrier protein] + Hexadecanoyl-[acp] <=> 3-Oxostearoyl-[acp]. Hexadecanoyl-[acp] + Malonyl-[acyl-carrier protein] <=> 3-Oxostearoyl-[acp] + Acyl-carrier protein + CO2 (R07762, EC 2.3.1.179, 2.3.1.41). Catalysed by 3-oxoacyl-[acyl-carrier-protein] synthase I: fabB; 3-oxoacyl-[acyl-carrier-protein] synthase II: fabF, ACQYWY_18210.
  3-Oxostearoyl-[acp] <=> (3R)-3-Hydroxyoctadecanoyl-[acyl-carrier protein]. 3-Oxostearoyl-[acp] + NADPH + H+ <=> (3R)-3-Hydroxyoctadecanoyl-[acyl-carrier protein] + NADP+ (R07763, EC 1.1.1.100). Catalysed by 3-oxoacyl-[acyl-carrier protein] reductase: ACQYWY_00710, ACQYWY_01955, ACQYWY_04930, ACQYWY_06045, ACQYWY_09265, fabG, ACQYWY_11590, ACQYWY_14925.
  (3R)-3-Hydroxyoctadecanoyl-[acyl-carrier protein] <=> (2E)-Octadecenoyl-[acp]. (3R)-3-Hydroxyoctadecanoyl-[acyl-carrier protein] <=> (2E)-Octadecenoyl-[acp] + H2O (R07764, EC 2.3.1.-, 4.2.1.-). Catalysed by 3-hydroxyacyl-[acyl-carrier-protein] dehydratase: fabZ.
  (2E)-Octadecenoyl-[acp] <=> Octadecanoyl-[acyl-carrier protein]. (2E)-Octadecenoyl-[acp] + NADH + H+ <=> Octadecanoyl-[acyl-carrier protein] + NAD+ (R07765, EC 1.3.1.9). Catalysed by enoyl-[acyl-carrier protein] reductase I: fabI; enoyl-[acyl-carrier protein] reductase II: ACQYWY_09085.
  Retinol <=> Retinal. Retinol + NAD+ <=> Retinal + NADH + H+ (R02124, EC 1.1.1.1). Catalysed by S-(hydroxymethyl)glutathione dehydrogenase / alcohol dehydrogenase: ACQYWY_11505; alcohol dehydrogenase, propanol-preferring: ACQYWY_02715, ACQYWY_06640.
  CoA <=> Acyl-carrier protein. CoA + Apo-[acyl-carrier protein] <=> Adenosine 3',5'-bisphosphate + Acyl-carrier protein (R01625, EC 2.7.8.7, 2.7.8.-). Catalysed by holo-[acyl-carrier protein] synthase: acpS (ACQYWY_21055); 4'-phosphopantetheinyl transferase: ACQYWY_14860.
  Acetyl-CoA <=> Malonyl-CoA. Malonyl-CoA <=> Acetyl-CoA + CO2 (R00233, EC 4.1.1.9). Catalysed by malonyl-CoA decarboxylase: ACQYWY_08845.
  Acetoacetyl-CoA <=> Acetoacetate. ATP + Acetoacetate + CoA <=> AMP + Diphosphate + Acetoacetyl-CoA (R01357, EC 6.2.1.16). Catalysed by acetoacetyl-CoA synthetase: ACQYWY_17010.
  Acetoacetyl-CoA <=> (S)-3-Hydroxybutanoyl-CoA. (S)-3-Hydroxybutanoyl-CoA + NADP+ <=> Acetoacetyl-CoA + NADPH + H+ (R01976, EC 1.1.1.157). Catalysed by 3-hydroxybutyryl-CoA dehydrogenase: ACQYWY_18080.
  (R)-3-Hydroxybutanoyl-CoA <=> Poly-beta-hydroxybutyrate. n (R)-3-Hydroxybutanoyl-CoA <=> Poly-beta-hydroxybutyrate + n CoA (R04254, EC 2.3.1.304). Catalysed by poly[(R)-3-hydroxyalkanoate] polymerase subunit PhaC: ACQYWY_03640.
  Poly-beta-hydroxybutyrate <=> (R)-3-((R)-3-Hydroxybutanoyloxy)butanoate. Poly-beta-hydroxybutyrate + H2O <=> Poly[(R)-3-hydroxybutanoate]x + (R)-3-((R)-3-Hydroxybutanoyloxy)butanoate (R05118, EC 3.1.1.75). Catalysed by poly(3-hydroxybutyrate) depolymerase: ACQYWY_02945.
  3-Oxopropanoate <=> beta-Alanine. L-Alanine + 3-Oxopropanoate <=> Pyruvate + beta-Alanine (R00907, EC 2.6.1.18). Catalysed by beta-alanine--pyruvate transaminase: ACQYWY_16125.
  3-Oxopropanoate <=> beta-Alanine. beta-Alanine + 2-Oxoglutarate <=> 3-Oxopropanoate + L-Glutamate (R00908, EC 2.6.1.19). Catalysed by 4-aminobutyrate aminotransferase / (S)-3-amino-2-methylpropionate transaminase / 5-aminovalerate transaminase: ACQYWY_12065.
  Methylmalonate <=> (R)-Methylmalonyl-CoA. Methylmalonate + CoA + ATP <=> (R)-Methylmalonyl-CoA + AMP + Diphosphate (R03383, EC 6.2.1.-). Catalysed by malonyl-CoA/methylmalonyl-CoA synthetase: ACQYWY_08830.
  Propanoyl-CoA <=> 2-Methylacetoacetyl-CoA. Propanoyl-CoA + Acetyl-CoA <=> CoA + 2-Methylacetoacetyl-CoA (R00927, EC 2.3.1.16). Catalysed by acetyl-CoA acyltransferase: ACQYWY_00735, ACQYWY_04995, ACQYWY_10545, ACQYWY_12455, ACQYWY_13245.
  2,5-Dichloro-4-oxohex-2-enedioate <=> 2,5-Dichloro-carboxymethylenebut-2-en-4-olide. 2,5-Dichloro-carboxymethylenebut-2-en-4-olide + H2O <=> 2,5-Dichloro-4-oxohex-2-enedioate (R06835, EC 3.1.1.45). Catalysed by carboxymethylenebutenolidase: ACQYWY_12825, ACQYWY_14390.
  L-Glutamate <=> L-Glutamine. L-Glutamine + H2O <=> L-Glutamate + Ammonia (R00256, EC 3.5.1.38, 6.3.5.5). Catalysed by carbamoyl-phosphate synthase large subunit: carB; carbamoyl-phosphate synthase small subunit: carA; glutamin-(asparagin-)ase: ACQYWY_18905.
  L-Glutamate <=> D-Glutamate (R00260, EC 5.1.1.3). Catalysed by glutamate racemase: murI (ACQYWY_22115).
  2-Oxoglutarate <=> L-Glutamate. 2 L-Glutamate + NADP+ <=> L-Glutamine + 2-Oxoglutarate + NADPH + H+ (R00114, EC 1.4.1.13). Catalysed by glutamate synthase (NADPH) large chain: ACQYWY_11535; glutamate synthase (NADPH) small chain: ACQYWY_11530.
  L-Glutamate <=> (S)-1-Pyrroline-5-carboxylate. (S)-1-Pyrroline-5-carboxylate + NAD+ + 2 H2O <=> L-Glutamate + NADH + H+ (R00707, EC 1.2.1.88). Catalysed by RHH-type transcriptional regulator, proline utilization regulon repressor / proline dehydrogenase / delta 1-pyrroline-5-carboxylate dehydrogenase: putA.
  2-Oxoglutarate <=> L-Glutamate. L-Glutamate + NAD+ + H2O <=> 2-Oxoglutarate + Ammonia + NADH + H+ (R00243, EC 1.4.1.3). Catalysed by glutamate dehydrogenase (NAD(P)+): ACQYWY_15465.
  Glyoxylate <=> 2-Hydroxy-3-oxopropanoate. 2 Glyoxylate <=> 2-Hydroxy-3-oxopropanoate + CO2 (R00013, EC 4.1.1.47). Catalysed by tartronate-semialdehyde synthase: gcl (ACQYWY_19555).
  Glyoxylate <=> Glycolate. Glycolate + NADP+ <=> Glyoxylate + NADPH + H+ (R00465, EC 1.1.1.79). Catalysed by glyoxylate/hydroxypyruvate/2-ketogluconate reductase: ACQYWY_05265; glyoxylate/hydroxypyruvate reductase: ACQYWY_01900, ACQYWY_12185, ACQYWY_17145.
  (4R)-4-Hydroxy-2-oxoglutarate <=> L-erythro-4-Hydroxyglutamate. L-erythro-4-Hydroxyglutamate + 2-Oxoglutarate <=> (4R)-4-Hydroxy-2-oxoglutarate + L-Glutamate (R05052, EC 2.6.1.1). Catalysed by aspartate aminotransferase: ACQYWY_06530, ACQYWY_13475.
  L-erythro-4-Hydroxyglutamate <=> L-1-Pyrroline-3-hydroxy-5-carboxylate. L-1-Pyrroline-3-hydroxy-5-carboxylate + NAD+ + 2 H2O <=> L-erythro-4-Hydroxyglutamate + NADH + H+ (R04444, EC 1.2.1.88). Catalysed by RHH-type transcriptional regulator, proline utilization regulon repressor / proline dehydrogenase / delta 1-pyrroline-5-carboxylate dehydrogenase: putA.
  L-erythro-4-Hydroxyglutamate <=> L-1-Pyrroline-3-hydroxy-5-carboxylate. L-1-Pyrroline-3-hydroxy-5-carboxylate + NADP+ + 2 H2O <=> L-erythro-4-Hydroxyglutamate + NADPH + H+ (R04445, EC 1.2.1.88). Catalysed by RHH-type transcriptional regulator, proline utilization regulon repressor / proline dehydrogenase / delta 1-pyrroline-5-carboxylate dehydrogenase: putA.
  L-erythro-4-Hydroxyglutamate <=> L-4-Hydroxyglutamate semialdehyde. L-erythro-4-Hydroxyglutamate + NADH + H+ <=> L-4-Hydroxyglutamate semialdehyde + NAD+ + H2O (R05051, EC 1.2.1.88). Catalysed by RHH-type transcriptional regulator, proline utilization regulon repressor / proline dehydrogenase / delta 1-pyrroline-5-carboxylate dehydrogenase: putA.
  Glyoxylate <=> Glycolate. Glycolate + Acceptor <=> Glyoxylate + Reduced acceptor (R00476, EC 1.1.99.14). Catalysed by glycolate dehydrogenase FAD-linked subunit: ACQYWY_17755; glycolate dehydrogenase FAD-binding subunit: glcE; glycolate dehydrogenase iron-sulfur subunit: glcF.
  Glycolaldehyde <=> Glycolate. Glycolaldehyde + NAD+ + H2O <=> Glycolate + NADH + H+ (R01333, EC 1.2.1.21). Catalysed by lactaldehyde dehydrogenase / glycolaldehyde dehydrogenase: aldA (ACQYWY_10815).
  Pyridoxine <=> Pyridoxine phosphate. ATP + Pyridoxine <=> ADP + Pyridoxine phosphate (R01909, EC 2.7.1.35). Catalysed by pyridoxine kinase: pdxY (ACQYWY_14790).
  Hydroxypyruvate <=> 2-Hydroxy-3-oxopropanoate (R01394, EC 5.3.1.22). Catalysed by hydroxypyruvate isomerase: hyi (ACQYWY_19550).
  Glycine <=> L-Threonine. L-Threonine <=> Glycine + Acetaldehyde (R00751, EC 4.1.2.48). Catalysed by threonine aldolase: ACQYWY_23420.
  L-Aspartate <=> D-Aspartate (R00491, EC 5.1.1.13). Catalysed by aspartate racemase: ACQYWY_15745.
  Pyruvate <=> (S)-Lactate. (S)-Lactate + 2 Ferricytochrome c <=> Pyruvate + 2 Ferrocytochrome c + 2 H+ (R00196, EC 1.1.2.3). Catalysed by L-lactate dehydrogenase (cytochrome): ACQYWY_08080, ACQYWY_10260, lldD (ACQYWY_16505).
  Acetate <=> Acetyl-CoA. ATP + Acetate + CoA <=> ADP + Acetyl-CoA + Orthophosphate (R00229, EC 6.2.1.13). Catalysed by acetate---CoA ligase (ADP-forming): ACQYWY_00640, ACQYWY_06060.
  Acetate <=> Acetyl adenylate. ATP + Acetate <=> Diphosphate + Acetyl adenylate (R00316, EC 6.2.1.1). Catalysed by acetyl-CoA synthetase: acs.
  Acetyl adenylate <=> Acetyl-CoA. Acetyl adenylate + CoA <=> AMP + Acetyl-CoA (R00236, EC 6.2.1.1). Catalysed by acetyl-CoA synthetase: acs.
  Acetaldehyde <=> Acetate. Acetaldehyde + NAD+ + H2O <=> Acetate + NADH + H+ (R00710, EC 1.2.1.3). Catalysed by aldehyde dehydrogenase (NAD+): ACQYWY_04070.
  Acetaldehyde <=> Acetate. Acetaldehyde + NADP+ + H2O <=> Acetate + NADPH + H+ (R00711, EC 1.2.1.-). Catalysed by aldehyde dehydrogenase: exaC (ACQYWY_12385).
  Acetaldehyde <=> Phosphonoacetaldehyde. Phosphonoacetaldehyde + H2O <=> Acetaldehyde + Orthophosphate (R00747, EC 3.11.1.1). Catalysed by phosphonoacetaldehyde hydrolase: phnX (ACQYWY_03325).
  Methylglyoxal <=> Pyruvate. Methylglyoxal + NAD+ + H2O <=> Pyruvate + NADH + H+ (R00203, EC 1.2.1.22). Catalysed by lactaldehyde dehydrogenase / glycolaldehyde dehydrogenase: aldA.
  Pyruvate <=> (R)-Lactate. (R)-Lactate + 2 Ferricytochrome c <=> Pyruvate + 2 Ferrocytochrome c + 2 H+ (R00197, EC 1.1.2.4). Catalysed by D-lactate dehydrogenase (cytochrome): ACQYWY_15775.
  Pyruvate <=> Acetyl-CoA. Pyruvate + CoA + NAD+ <=> Acetyl-CoA + CO2 + NADH + H+ (R00209, EC 1.2.1.104). Catalysed by pyruvate dehydrogenase E1 component: aceE (ACQYWY_03540); dihydrolipoyl dehydrogenase: lpdA; pyruvate dehydrogenase E2 component (dihydrolipoyllysine-residue acetyltransferase): aceF (ACQYWY_03535).
  Pyruvate <=> (R)-Lactate. (R)-Lactate + NAD+ <=> Pyruvate + NADH + H+ (R00704, EC 1.1.1.28). Catalysed by D-lactate dehydrogenase (quinone): dld (ACQYWY_16510).
  Pyruvate <=> L-Cysteine. L-Cysteine + H2O <=> Hydrogen sulfide + Pyruvate + Ammonia (R00782, EC 4.4.1.13). Catalysed by cysteine-S-conjugate beta-lyase: ACQYWY_00260.
  L-Cystine <=> Thiocysteine. L-Cystine + H2O <=> Pyruvate + Ammonia + Thiocysteine (R02408, EC 4.4.1.13). Catalysed by cysteine-S-conjugate beta-lyase: ACQYWY_00260.
  L-Cysteate <=> 3-Sulfopyruvate. L-Cysteate + 2-Oxoglutarate <=> 3-Sulfopyruvate + L-Glutamate (R02433, EC 2.6.1.1). Catalysed by aspartate aminotransferase: ACQYWY_06530, ACQYWY_13475.
  D-Alanine <=> D-Alanyl-D-alanine. ATP + 2 D-Alanine <=> ADP + Orthophosphate + D-Alanyl-D-alanine (R01150, EC 6.3.2.4). Catalysed by D-alanine-D-alanine ligase: ACQYWY_11910.
  Pyruvate <=> Mercaptopyruvate. Mercaptopyruvate + Thioredoxin <=> Hydrogen sulfide + Pyruvate + Thioredoxin disulfide (R03105, EC 2.8.1.2). Catalysed by thiosulfate/3-mercaptopyruvate sulfurtransferase: ACQYWY_07825, ACQYWY_16100, ACQYWY_21420.
  3-Sulfinylpyruvate <=> 3-Sulfino-L-alanine. 3-Sulfino-L-alanine + 2-Oxoglutarate <=> 3-Sulfinylpyruvate + L-Glutamate (R02619, EC 2.6.1.1). Catalysed by aspartate aminotransferase: ACQYWY_06530, ACQYWY_13475.
  3-Sulfino-L-alanine <=> Sulfur dioxide. 3-Sulfino-L-alanine <=> L-Alanine + Sulfur dioxide (R00863, EC 4.1.1.12). Catalysed by aspartate 4-decarboxylase: ACQYWY_08575.
  L-Cysteine + [Enzyme]-cysteine <=> [Enzyme]-S-sulfanylcysteine. [Enzyme]-cysteine + L-Cysteine <=> [Enzyme]-S-sulfanylcysteine + L-Alanine (R07460, EC 2.8.1.7). Catalysed by cysteine desulfurase: ACQYWY_04405, ACQYWY_15015.
  Pyruvate <=> (R)-Lactate. (R)-Lactate + Quinone <=> Pyruvate + Hydroquinone (R11591, EC 1.1.5.12). Catalysed by D-lactate dehydrogenase (quinone): dld.
  Mercaptopyruvate <=> L-Cysteine. L-Cysteine + 2-Oxoglutarate <=> Mercaptopyruvate + Glutamate (R00896, EC 2.6.1.1). Catalysed by aspartate aminotransferase: ACQYWY_06530, ACQYWY_13475.
  Phosphoenolpyruvate <=> Pyruvate. Nucleoside triphosphate + Pyruvate <=> NDP + Phosphoenolpyruvate (R02320, EC 2.7.1.40). Catalysed by pyruvate kinase: pyk.
  2-Oxoglutarate <=> Succinyl-CoA. 2-Oxoglutarate + CoA + NAD+ <=> Succinyl-CoA + CO2 + NADH + H+ (R08549, EC 1.2.1.105). Catalysed by 2-oxoglutarate dehydrogenase E1 component: ACQYWY_02960; dihydrolipoyl dehydrogenase: lpdA; 2-oxoglutarate dehydrogenase E2 component (dihydrolipoamide succinyltransferase): odhB.
  D-Glutamate <=> D-Glutamine. D-Glutamine + H2O <=> D-Glutamate + Ammonia (R01579, EC 3.5.1.38). Catalysed by glutamin-(asparagin-)ase: ACQYWY_18905.
  (3S)-Citramalyl-CoA <=> (S)-2-Methylmalate. Succinyl-CoA + (S)-2-Methylmalate <=> Succinate + (3S)-Citramalyl-CoA (R03154, EC 2.8.3.22). Catalysed by itaconate CoA-transferase: ACQYWY_15505.
  Succinate semialdehyde <=> 2,4-Dihydroxyhept-2-enedioate. Succinate semialdehyde + Pyruvate <=> 2,4-Dihydroxyhept-2-enedioate (R01647, EC 4.1.2.52). Catalysed by 4-hydroxy-2-oxoheptanedioate aldolase: ACQYWY_10820, ACQYWY_18070.
  4-Hydroxybutanoic acid <=> Succinate semialdehyde. 4-Hydroxybutanoic acid + NAD+ <=> Succinate semialdehyde + NADH + H+ (R01644, EC 1.1.1.61). Catalysed by 4-hydroxybutyrate dehydrogenase: ACQYWY_00490; 4-hydroxybutyrate dehydrogenase / sulfolactaldehyde 3-reductase: ACQYWY_20975.
  2-Methylpropanoyl-CoA <=> 2-Methylprop-2-enoyl-CoA. 2-Methylpropanoyl-CoA + Acceptor <=> 2-Methylprop-2-enoyl-CoA + Reduced acceptor (R02661, EC 1.3.8.1, 1.3.8.7). Catalysed by butyryl-CoA dehydrogenase: ACQYWY_13530; acyl-CoA dehydrogenase: ACQYWY_05095, ACQYWY_12760, ACQYWY_15510, ACQYWY_16960, ACQYWY_18320, ACQYWY_22070.
  2-Methylprop-2-enoyl-CoA <=> (S)-3-Hydroxyisobutyryl-CoA. 2-Methylprop-2-enoyl-CoA + H2O <=> (S)-3-Hydroxyisobutyryl-CoA (R04224, EC 4.2.1.17). Catalysed by enoyl-CoA hydratase: ACQYWY_20000.
  (S)-3-Hydroxyisobutyrate <=> (S)-Methylmalonate semialdehyde. (S)-3-Hydroxyisobutyrate + NAD+ <=> (S)-Methylmalonate semialdehyde + NADH + H+ (R05066, EC 1.1.1.31). Catalysed by 3-hydroxyisobutyrate dehydrogenase: mmsB (ACQYWY_04130).
  (S)-Methylmalonate semialdehyde <=> Propanoyl-CoA. (S)-Methylmalonate semialdehyde + CoA + NAD+ <=> Propanoyl-CoA + CO2 + NADH + H+ (R00935, EC 1.2.1.27). Catalysed by malonate-semialdehyde dehydrogenase (acetylating) / methylmalonate-semialdehyde dehydrogenase: ACQYWY_04110, ACQYWY_16130.
  (S)-Methylmalonate semialdehyde <=> Methylmalonate. (S)-Methylmalonate semialdehyde + NAD+ + H2O <=> Methylmalonate + NADH + H+ (R03869, EC 1.2.1.3). Catalysed by aldehyde dehydrogenase (NAD+): ACQYWY_04070.
  (S)-Methylmalonate semialdehyde <=> L-3-Aminoisobutanoate. L-Alanine + (S)-Methylmalonate semialdehyde <=> Pyruvate + L-3-Aminoisobutanoate (R04187, EC 2.6.1.18). Catalysed by beta-alanine--pyruvate transaminase: ACQYWY_16125.
  (S)-Methylmalonate semialdehyde <=> L-3-Aminoisobutanoate. L-3-Aminoisobutanoate + 2-Oxoglutarate <=> (S)-Methylmalonate semialdehyde + L-Glutamate (R04188, EC 2.6.1.22). Catalysed by 4-aminobutyrate aminotransferase / (S)-3-amino-2-methylpropionate transaminase / 5-aminovalerate transaminase: ACQYWY_12065.
  D-Phenylalanine <=> Phenylpyruvate. D-Phenylalanine + H2O + Quinone <=> Phenylpyruvate + Ammonia + Hydroquinone (R01374, EC 1.4.5.1). Catalysed by D-amino-acid dehydrogenase: ACQYWY_05885, ACQYWY_09240, ACQYWY_15220, ACQYWY_15755.
  Phenylpyruvate <=> 2-Hydroxyphenylacetate. Phenylpyruvate + Oxygen <=> 2-Hydroxyphenylacetate + CO2 (R01372, EC 1.13.11.27). Catalysed by 4-hydroxyphenylpyruvate dioxygenase: hppD.
  2-Phenylacetamide <=> Phenylacetic acid. 2-Phenylacetamide + H2O <=> Phenylacetic acid + Ammonia (R02540, EC 3.5.1.4). Catalysed by amidase: ACQYWY_00580, ACQYWY_09470, ACQYWY_15990, ACQYWY_16170, ACQYWY_19395, ACQYWY_22455.
  3-Fumarylpyruvate <=> Fumarate + Pyruvate. 3-Fumarylpyruvate + H2O <=> Fumarate + Pyruvate (R01085, EC 3.7.1.20). Catalysed by fumarylpyruvate hydrolase: ACQYWY_03685.
  L-Phenylalanine <=> 2-Phenylacetamide. L-Phenylalanine + Oxygen <=> 2-Phenylacetamide + CO2 (R00698, EC 1.11.1.21). Catalysed by catalase-peroxidase: katG (ACQYWY_04525).
  L-Phenylalanine <=> L-Tyrosine. Tetrahydrobiopterin + L-Phenylalanine + Oxygen <=> Dihydrobiopterin + L-Tyrosine + H2O (R01795, EC 1.14.16.1). Catalysed by phenylalanine-4-hydroxylase: phhA (ACQYWY_18580).
  4-Coumaryl alcohol <=> p-Hydroxyphenyl lignin (R04007, EC 1.11.1.21). Catalysed by catalase-peroxidase: katG.
  Coniferyl alcohol <=> Guaiacyl lignin (R02596, EC 1.11.1.21). Catalysed by catalase-peroxidase: katG.
  Sinapyl alcohol <=> Syringyl lignin (R03919, EC 1.11.1.21). Catalysed by catalase-peroxidase: katG.
  Itaconate <=> Itaconyl-CoA. ATP + Itaconate + CoA <=> ADP + Orthophosphate + Itaconyl-CoA (R02404, EC 6.2.1.5). Catalysed by succinyl-CoA synthetase alpha subunit: sucD; succinyl-CoA synthetase beta subunit: sucC.
  Itaconate <=> Itaconyl-CoA. Succinyl-CoA + Itaconate <=> Succinate + Itaconyl-CoA (R02407, EC 2.8.3.-). Catalysed by itaconate CoA-transferase: ACQYWY_15505.
  GTP <=> Guanosine 3'-diphosphate 5'-triphosphate. ATP + GTP <=> AMP + Guanosine 3'-diphosphate 5'-triphosphate (R00429, EC 2.7.6.5). Catalysed by GTP pyrophosphokinase: ACQYWY_23205; GTP diphosphokinase / guanosine-3',5'-bis(diphosphate) 3'-diphosphatase: ACQYWY_09460.
  Guanosine 3'-diphosphate 5'-triphosphate <=> Guanosine 3',5'-bis(diphosphate). Guanosine 3'-diphosphate 5'-triphosphate + H2O <=> Guanosine 3',5'-bis(diphosphate) + Orthophosphate (R03409, EC 3.6.1.11, 3.6.1.40). Catalysed by exopolyphosphatase / guanosine-5'-triphosphate,3'-diphosphate pyrophosphatase: ACQYWY_05730.
  Guanosine 3',5'-bis(diphosphate) <=> GDP. Guanosine 3',5'-bis(diphosphate) + H2O <=> GDP + Diphosphate (R00336, EC 3.1.7.2). Catalysed by GTP diphosphokinase / guanosine-3',5'-bis(diphosphate) 3'-diphosphatase: ACQYWY_09460.
  GDP <=> GTP. GTP + Pyruvate <=> GDP + Phosphoenolpyruvate (R00430, EC 2.7.1.40). Catalysed by pyruvate kinase: pyk.
  GTP <=> 3',5'-Cyclic GMP. GTP <=> 3',5'-Cyclic GMP + Diphosphate (R00434, EC 4.6.1.1). Catalysed by adenylate cyclase: ACQYWY_03845.
  3',5'-Cyclic GMP <=> GMP. 3',5'-Cyclic GMP + H2O <=> GMP (R01234, EC 3.1.4.17). Catalysed by 3',5'-cyclic-nucleotide phosphodiesterase: ACQYWY_13510.
  Xanthosine 5'-phosphate <=> Xanthosine. Xanthosine 5'-phosphate + H2O <=> Xanthosine + Orthophosphate (R02719, EC 3.1.3.5). Catalysed by 5'-nucleotidase: ACQYWY_19510; 5'/3'-nucleotidase: surE; 5'-nucleotidase / UDP-sugar diphosphatase: ACQYWY_19715.
  Xanthosine <=> Xanthine. Xanthosine + Orthophosphate <=> Xanthine + alpha-D-Ribose 1-phosphate (R02297, EC 2.4.2.1). Catalysed by purine/pyrimidine-nucleoside phosphorylase: ACQYWY_05395.
  dGTP <=> dGMP. dGTP + H2O <=> dGMP + Diphosphate (R01855, EC 3.6.1.-). Catalysed by XTP/dITP diphosphohydrolase: ACQYWY_09430.
  dGTP <=> Deoxyguanosine. dGTP + H2O <=> Deoxyguanosine + Triphosphate (R01856, EC 3.1.5.1). Catalysed by dGTPase: ACQYWY_11620.
  Deoxyguanosine <=> dGMP. dGMP + H2O <=> Deoxyguanosine + Orthophosphate (R01968, EC 3.1.3.5). Catalysed by 5'-nucleotidase: ACQYWY_19510; 5'/3'-nucleotidase: surE; 5'-nucleotidase / UDP-sugar diphosphatase: ACQYWY_19715.
  Dihydrofolate <=> Folate. Dihydrofolate + NAD+ <=> Folate + NADH + H+ (R02235, EC 1.5.1.3). Catalysed by dihydrofolate reductase: ACQYWY_02805.
  Folate <=> Tetrahydrofolate. Tetrahydrofolate + 2 NAD+ <=> Folate + 2 NADH + 2 H+ (R00937, EC 1.5.1.3). Catalysed by dihydrofolate reductase: ACQYWY_02805.
  Tetrahydrofolate <=> 10-Formyltetrahydrofolate. 10-Formyltetrahydrofolate + H2O <=> Formate + Tetrahydrofolate (R00944, EC 3.5.1.10). Catalysed by formyltetrahydrofolate deformylase: purU (ACQYWY_17760).
  Folinic acid <=> 5,10-Methenyltetrahydrofolate. ATP + Folinic acid + H+ <=> ADP + Orthophosphate + 5,10-Methenyltetrahydrofolate (R02301, EC 6.3.3.2). Catalysed by 5-formyltetrahydrofolate cyclo-ligase: ACQYWY_18545.
  Tetrahydrofolate <=> 10-Formyltetrahydrofolate. L-Methionyl-tRNA + 10-Formyltetrahydrofolate <=> Tetrahydrofolate + N-Formylmethionyl-tRNA (R03940, EC 2.1.2.9). Catalysed by methionyl-tRNA formyltransferase: fmt (ACQYWY_17360).
  Tetrahydrofolate <=> 5,10-Methenyltetrahydrofolate. 5'-Phosphoribosylglycinamide + 5,10-Methenyltetrahydrofolate + H2O <=> 5'-Phosphoribosyl-N-formylglycinamide + Tetrahydrofolate (R04326, EC 2.1.2.2). Catalysed by phosphoribosylglycinamide formyltransferase 1: purN.
  Folate <=> Tetrahydrofolate. Tetrahydrofolate + 2 NADP+ <=> Folate + 2 NADPH + 2 H+ (R00940, EC 1.5.1.3). Catalysed by dihydrofolate reductase: ACQYWY_02805.
  Dihydrofolate <=> Folate. Dihydrofolate + NADP+ <=> Folate + NADPH + H+ (R02236, EC 1.5.1.3). Catalysed by dihydrofolate reductase: ACQYWY_02805.
  L-Methionine <=> Methanethiol. O-Acetyl-L-homoserine + Methanethiol <=> L-Methionine + Acetate (R00651, EC 2.5.1.49). Catalysed by O-acetylhomoserine (thiol)-lyase: ACQYWY_00170, ACQYWY_05970.
  Thiosulfate <=> Sulfite. Thiosulfate + Cyanide ion <=> Sulfite + Thiocyanate (R01931, EC 2.8.1.1). Catalysed by thiosulfate/3-mercaptopyruvate sulfurtransferase: ACQYWY_07825, ACQYWY_16100, ACQYWY_21420.
  P1,P4-Bis(5'-adenosyl)tetraphosphate <=> ADP. P1,P4-Bis(5'-adenosyl)tetraphosphate + H2O <=> 2 ADP (R00125, EC 3.6.1.41). Catalysed by bis(5'-nucleosyl)-tetraphosphatase (symmetrical): ACQYWY_22215.
  AMP <=> Adenine. AMP + H2O <=> Adenine + D-Ribose 5-phosphate (R00182, EC 3.2.2.4). Catalysed by AMP nucleosidase: ACQYWY_18095.
  AMP <=> Adenosine. ATP + Adenosine <=> ADP + AMP (R00185, EC 2.7.1.20). Catalysed by adenosine kinase: ACQYWY_11765.
  Adenosine <=> Adenine. Adenosine + Orthophosphate <=> Adenine + alpha-D-Ribose 1-phosphate (R01561, EC 2.4.2.1). Catalysed by purine-nucleoside/S-methyl-5'-thioadenosine phosphorylase / adenosine deaminase: ACQYWY_03675; purine/pyrimidine-nucleoside phosphorylase: ACQYWY_05395.
  AMP <=> Adenine. AMP + Diphosphate <=> Adenine + 5-Phospho-alpha-D-ribose 1-diphosphate (R00190, EC 2.4.2.7). Catalysed by adenine phosphoribosyltransferase: ACQYWY_16710.
  ATP <=> 3',5'-Cyclic AMP. ATP <=> 3',5'-Cyclic AMP + Diphosphate (R00089, EC 4.6.1.1). Catalysed by adenylate cyclase: ACQYWY_03845.
  3',5'-Cyclic AMP <=> AMP. 3',5'-Cyclic AMP + H2O <=> AMP (R00191, EC 3.1.4.17). Catalysed by 3',5'-cyclic-nucleotide phosphodiesterase: ACQYWY_13510.
  dATP <=> dADP. dATP + Pyruvate <=> dADP + Phosphoenolpyruvate (R01138, EC 2.7.1.40). Catalysed by pyruvate kinase: pyk.
  dADP <=> dAMP. ATP + dAMP <=> ADP + dADP (R01547, EC 2.7.4.3). Catalysed by adenylate kinase: adk.
  dAMP <=> Deoxyadenosine. dAMP + H2O <=> Deoxyadenosine + Orthophosphate (R02088, EC 3.1.3.5). Catalysed by 5'-nucleotidase: ACQYWY_19510; 5'/3'-nucleotidase: surE; 5'-nucleotidase / UDP-sugar diphosphatase: ACQYWY_19715.
  Methanesulfonic acid <=> Sulfite. Methanesulfonic acid + Reduced FMN + Oxygen <=> FMN + Sulfite + H2O + Formaldehyde (R10206, EC 1.14.14.34, 1.14.14.5). Catalysed by FMN reductase: ACQYWY_17690; alkanesulfonate monooxygenase: ssuD (ACQYWY_17695).
  Cob(I)yrinate a,c diamide <=> Adenosyl cobyrinate a,c diamide. Cob(I)yrinate a,c diamide + ATP <=> Adenosyl cobyrinate a,c diamide + Triphosphate (R05220, EC 2.5.1.17). Catalysed by cob(I)alamin adenosyltransferase: ACQYWY_15765; cob(I)alamin adenosyltransferase: cobO.
  1-(5'-Phosphoribosyl)-5-amino-4-imidazolecarboxamide <=> 5-Amino-4-imidazolecarboxyamide. 1-(5'-Phosphoribosyl)-5-amino-4-imidazolecarboxamide + Diphosphate <=> 5-Amino-4-imidazolecarboxyamide + 5-Phospho-alpha-D-ribose 1-diphosphate (R04378, EC 2.4.2.7). Catalysed by adenine phosphoribosyltransferase: ACQYWY_16710.
  Hypoxanthine <=> Adenine. Adenine + H2O <=> Hypoxanthine + Ammonia (R01244, EC 3.5.4.2). Catalysed by adenine deaminase: ACQYWY_22185.
  IMP <=> GMP. IMP + Ammonia + NADP+ <=> GMP + NADPH + H+ (R01134, EC 1.7.1.7). Catalysed by GMP reductase: ACQYWY_10365.
  Dimethylallyl diphosphate <=> tRNA containing 6-isopentenyladenosine. Dimethylallyl diphosphate + tRNA adenine <=> Diphosphate + tRNA containing 6-isopentenyladenosine (R01122, EC 2.5.1.75). Catalysed by tRNA dimethylallyltransferase: miaA (ACQYWY_23070).
  3-Methyl-2-oxobutanoic acid <=> L-Valine. L-Valine + Pyruvate <=> 3-Methyl-2-oxobutanoic acid + L-Alanine (R01215, EC 2.6.1.66). Catalysed by alanine-synthesizing transaminase: ACQYWY_21240.
  D-Fructose 1-phosphate <=> Glycerone phosphate. D-Fructose 1-phosphate <=> Glycerone phosphate + D-Glyceraldehyde (R02568, EC 4.1.2.13). Catalysed by fructose-bisphosphate aldolase, class II: fba.
  D-Mannose <=> D-Mannose 6-phosphate. Protein N(pi)-phospho-L-histidine + D-Mannose <=> Protein histidine + D-Mannose 6-phosphate (R02630, EC 2.7.1.191). Catalysed by mannose PTS system EIIA component: ACQYWY_14250.
  CTP <=> CMP. CTP + H2O <=> CMP + Diphosphate (R00515, EC 3.6.1.-). Catalysed by nucleoside triphosphate pyrophosphatase: ACQYWY_03205.
